A KEGG organism pathway
Organism: Brucella melitensis bv. 3 Ether (Prokaryotes > Bacteria > Alphaproteobacteria > Brucella)
Derived from the reference map by orthology, which does not show that the pathway is active here.

Reactions:
- Acetyl phosphate <=> Acetate. ATP + Acetate <=> ADP + Acetyl phosphate (R00315, EC 2.7.2.1). Catalysed by acetate kinase: ackA (DK62_3040).
- L-Glutamate => 2-Oxoglutarate. L-Glutamate + NAD+ + H2O <=> 2-Oxoglutarate + Ammonia + NADH + H+ (R00243, EC 1.4.1.2). Catalysed by glutamate dehydrogenase: DK62_1747.

This pathway is Taurine and hypotaurine metabolism - Brucella melitensis bv. 3 Ether.
KEGG pathway bmee00430
Class: Metabolism > Metabolism of other amino acids
